L-ascorbate biosynthesis VI (engineered pathway) in an organism or community that the file does not name
Subsystem of filtered-Reactions.tbl (DriesClose/Validation-PaRMMoSaHN), a genome-scale metabolic model of an organism or community that the file does not name. It holds 3 reactions and 3 genes.

1. 2-dehydro-D-gluconate:NADP+ 2-oxidoreductase, EC 1.1.1.274
   NADP + 2-Dehydro-D-gluconate ⇌ H+ + NADPH + 2,5-diketo-D-gluconate  (cytosol)
   Genes: MAHDIM_01965 or MAHDIM_07010 or MAHDIM_10890

2. 2-dehydro-L-idonate:NADP+ 5-oxidoreductase, EC 1.1.1.274
   H+ + NADPH + 2,5-diketo-D-gluconate ⇌ NADP + 2-Dehydro-L-gulonate  (cytosol)
   Genes: MAHDIM_01965 or MAHDIM_07010 or MAHDIM_10890

3. 2-dehydro-L-idonate:NADP+ 5-oxidoreductase, EC 1.1.1.274
   NADP + 2-Dehydro-D-galactonate ⇌ H+ + NADPH + 2,5-diketo-D-gluconate  (cytosol)
   Genes: MAHDIM_01965 or MAHDIM_07010 or MAHDIM_10890

Genes: MAHDIM_01965, MAHDIM_07010, MAHDIM_10890